Model Exported from COBRA Toolbox (emilpaulitz/PCM): MetaCyc:L-glutamate biosynthesis V
Organism: an organism or community that the file does not name
3 reactions and 3 genes.

1. L-glutamate:ferredoxin oxidoreductase (transaminating) (R00021_EXP_1), EC 1.4.7.1
   alpha-Ketoglutarate, 2-Oxoglutarate + Glutamine + 2 H+, proton + 2 Reduced ferredoxin → 2 Glutamate + 2 Oxidized ferredoxin  (chloroplast)
   Genes: ATYo_0_2G39660

2. L-glutamate:ferredoxin oxidoreductase (transaminating) (R00021_EXP_2), EC 1.4.7.1
   alpha-Ketoglutarate, 2-Oxoglutarate + Glutamine + 2 H+, proton + 2 Reduced ferredoxin → 2 Glutamate + 2 Oxidized ferredoxin  (chloroplast)
   Genes: ATYo_0_5G12970

3. L-glutamate:ferredoxin oxidoreductase (transaminating) (R00021_EXP_3), EC 1.4.7.1
   alpha-Ketoglutarate, 2-Oxoglutarate + Glutamine + 2 H+, proton + 2 Reduced ferredoxin → 2 Glutamate + 2 Oxidized ferredoxin  (chloroplast)
   Genes: ATYo_0_5G52280

Genes: ATYo_0_2G39660, ATYo_0_5G12970, ATYo_0_5G52280